Naphthalene degradation in Limosilactobacillus reuteri MM2-3
Subsystem of Lactobacillus reuteri MM2-3 (Tjmoutinho/Lactobacillus), a genome-scale metabolic model of Limosilactobacillus reuteri MM2-3. It holds 7 reactions and 5 genes.
The model file names no subsystems; reactions are grouped by the subsystem or pathway that their identifiers have in BiGG, VMH, KEGG or MetaCyc, so a group may be only a fragment of its pathway.

1. rxn04723 (rxn04723_c), EC 1.2.1.-
   H2O + NAD + 3-Methylsalicylaldehyde <-> NADH + 2 H+ + 3-Methylsalicylate  (cytosol)
   Genes: 585517_._3_._peg_._1262

2. (2-naphthyl)methanol:NAD+ oxidoreductase (rxn04736_c), EC 1.1.1.1
   NAD + (2-Naphthyl)methanol <-> NADH + H+ + 2-Naphthaldehyde  (cytosol)
   Genes: 585517_._3_._peg_._1026 or 585517_._3_._peg_._51 or 585517_._3_._peg_._692 or 585517_._3_._peg_._730

3. rxn04737 (rxn04737_c), EC 1.2.1.-
   H2O + NAD + 2-Naphthaldehyde <-> NADH + 2 H+ + 2-Naphthoic acid  (cytosol)
   Genes: 585517_._3_._peg_._1262

4. salicylaldehyde:NAD+ oxidoreductase (rxn02107_c), EC 1.2.1.-, 1.2.1.65
   H2O + NAD + Salicylaldehyde <-> NADH + 2 H+ + SALC  (cytosol)
   Genes: 585517_._3_._peg_._1262

5. 1-hydroxymethylnaphthalene:NAD+ oxidoreductase (rxn04726_c), EC 1.1.1.1
   NAD + 1-Naphthalenemethanol <-> NADH + H+ + 1-Naphthaldehyde  (cytosol)
   Genes: 585517_._3_._peg_._1026 or 585517_._3_._peg_._51 or 585517_._3_._peg_._692 or 585517_._3_._peg_._730

6. rxn04727 (rxn04727_c), EC 1.2.1.-
   H2O + NAD + 1-Naphthaldehyde <-> NADH + 2 H+ + 1-Naphthoic acid  (cytosol)
   Genes: 585517_._3_._peg_._1262

7. rxn04744 (rxn04744_c), EC 1.2.1.-
   H2O + NAD + 4-Hydroxymethylsalicylaldehyde <-> NADH + 2 H+ + 4-Hydroxymethylsalicylate  (cytosol)
   Genes: 585517_._3_._peg_._1262

Genes: 585517_._3_._peg_._1262, 585517_._3_._peg_._1026, 585517_._3_._peg_._51, 585517_._3_._peg_._692, 585517_._3_._peg_._730